One subsystem of EMBL GEMs Streptococcus intermedius B196, a genome-scale metabolic model of Streptococcus intermedius B196: 7 reactions and 6 genes.
The model file names no subsystems; reactions are grouped by the subsystem or pathway that their identifiers have in BiGG, VMH, KEGG or MetaCyc, so a group may be only a fragment of its pathway.

1. Calcium transport via ABC system, EC 3.6.3.8
   ATP [cytosol] + H2O [cytosol] + Calcium [extracellular space] → ADP [cytosol] + Calcium [cytosol] + H+ [cytosol] + Phosphate [cytosol]
   Genes: WP_021002935.1

2. Cytochrome oxidase bo3 (ubiquinol-8: 4 protons) (periplasm)
   4 H+ [cytosol] + 0.5 O2 [cytosol] + Ubiquinol-8 [cytosol] → H2O [cytosol] + Ubiquinone-8 [cytosol] + 4 H+ [periplasm]

3. NADPH Quinone Reductase (Ubiquinone-8)
   H+ + NADPH + Ubiquinone-8 → NADP+ + Ubiquinol-8  (cytosol)
   Genes: DQN42_RS09565

4. NADPH Quinone Reductase (Menaquinone-8)
   H+ + Menaquinone 8 + NADPH → Menaquinol 8 + NADP+  (cytosol)
   Genes: DQN42_RS09565

5. Thioredoxin reductase (NADPH), EC 1.8.1.9
   H+ + NADPH + Oxidized thioredoxin → NADP+ + Reduced thioredoxin  (cytosol)
   Genes: DQN42_RS08230 or WP_021002545.1 or WP_021003077.1 or WP_021003086.1

6. NADPH Quinone Reductase (2-Demethylmenaquinone-8)
   2-Demethylmenaquinone 8 + H+ + NADPH → 2-Demethylmenaquinol 8 + NADP+  (cytosol)
   Genes: DQN42_RS09565

7. Trimethylamine N-oxide reductase (demethylmenaquinol 8)
   2-Demethylmenaquinol 8 [cytosol] + H+ [extracellular space] + Trimethylamine N-oxide [extracellular space] → 2-Demethylmenaquinone 8 [cytosol] + H2O [extracellular space] + Trimethylamine [extracellular space]

Genes: WP_021002935.1, DQN42_RS09565, DQN42_RS08230, WP_021002545.1, WP_021003077.1, WP_021003086.1

Subsystem: Oxidative Phosphorylation